A KEGG organism pathway
Organism: Devosia sp. SD17-2 (Prokaryotes > Bacteria > Alphaproteobacteria > Devosia)
Genes are placed on KEGG's reference pathway by orthology. The organism may not use every step.
Only part of this genome's gene assignments is listed here.

Reactions
  Urea => CO2. Urea + H2O <=> CO2 + 2 Ammonia (R00131, EC 3.5.1.5). Catalysed by urease subunit alpha: ureC (NYQ88_07635).
  Urea => HCO3-. Urea + 2 H2O <=> HCO3- + 2 Ammonia (R13420, EC 3.5.1.5). Catalysed by urease subunit alpha: ureC.

This pathway is Atrazine degradation - Devosia sp. SD17-2.
KEGG pathway devs00791
Class: Metabolism > Xenobiotics biodegradation and metabolism
